AGORA2 Streptococcus pneumoniae GA40183: genome-scale metabolic model of Streptococcus pneumoniae GA40183 (version 2.01)
AGORA2 reconstructs the metabolism of human-associated microbes: drafts from KBase/ModelSEED refined with the DEMETER pipeline (Heinken et al. 2023, PMID 36658342).

The model has 1107 reactions, 950 metabolites and 629 genes. Metabolites by compartment: cytosol 806, extracellular space 144.

Subsystems (reactions, genes):
- Exchange/demand reaction: 157, 109
- Transport, extracellular: 143, 115
- Glycerophospholipid metabolism: 122, 14
- Fatty acid synthesis: 92, 3
- Nucleotide interconversion: 53, 24
- Cell wall biosynthesis: 52, 21
- Glycolysis/gluconeogenesis: 30, 29
- Folate metabolism: 23, 17
- Valine, leucine, and isoleucine metabolism: 22, 12
- Pyrimidine synthesis: 22, 15
- Ubiquinone and other terpenoid-quinone biosynthesis: 21, 1
- Methionine and cysteine metabolism: 20, 21
- Starch and sucrose metabolism: 20, 8
- Peptide metabolism: 18, 2
- Pentose phosphate pathway: 18, 16
- Pyruvate metabolism: 15, 18
- Aminosugar metabolism: 15, 19
- Arginine and proline metabolism: 14, 10
- Vitamin B12 metabolism: 11, 1
- Purine synthesis: 11, 10
- Vitamin B2 metabolism: 11, 9
- Glycine, serine, alanine, and threonine metabolism: 11, 8
- Phenylalanine metabolism: 11, 12
- NAD metabolism: 11, 9
- Galactose metabolism: 10, 13
- CoA synthesis: 9, 8
- Terpenoid backbone biosynthesis: 9, 1
- Thiamine metabolism: 9, 12
- Lysine metabolism: 8, 7
- Alanine and aspartate metabolism: 8, 9
- Tryptophan metabolism: 8, 11
- Plant polysaccharide degradation: 8, 1
- Purine catabolism: 7, 6
- Heme synthesis: 7, 2
- Pyrimidine catabolism: 7, 7
- Fructose and mannose metabolism: 7, 7
- Pentose and glucuronate interconversions: 6, 4
- Glutamate metabolism: 6, 5
- Glutathione metabolism: 5, 3
- Drug metabolism: 5, 4
- Squalene and cholesterol synthesis: 5, 5
- Vitamin B6 metabolism: 4, 5
- Nucleotide salvage pathway: 4, 4
- Reactions with no subsystem: 4, 5
- Urea cycle: 4, 2
- Tetrahydrobiopterin metabolism: 3, 2
- Cholesterol metabolism: 3, 2
- Hyaluronan metabolism: 3, 0
- Inositol phosphate metabolism: 3, 1
- Propanoate metabolism: 3, 4
- Tyrosine metabolism: 3, 4
- Butanoate metabolism: 2, 5
- Fatty acid oxidation: 2, 3
- Citric acid cycle: 2, 0
- Nucleotide sugar metabolism: 2, 2
- Lipopolysaccharide biosynthesis: 2, 2
- tRNA Charging: 2, 1
- ROS detoxification: 2, 2
- Benzoate degradation: 1, 1
- Ascorbate and aldarate metabolism: 1, 1
- Biotin metabolism: 1, 3
- Miscellaneous: 1, 1
- Biosynthesis of siderophore group nonribosomal peptides: 1, 1
- Glyoxylate and dicarboxylate metabolism: 1, 1
- Oxidative phosphorylation: 1, 1
- Lipoate metabolism: 1, 1
- Others: 1, 2
- Sulfur metabolism: 1, 2
- Methane metabolism: 1, 0
- Unassigned: 1, 3